856.21 (emmamglass/PATHGENN): genome-scale metabolic model of Fusobacterium varium
File 856.21.sbml in the GitHub repository emmamglass/PATHGENN.

The model has 1019 reactions, 1082 metabolites and 1044 genes. Metabolites by compartment: cytosol 1046, extracellular 36.
The model file names no subsystems; reactions are grouped by the subsystem or pathway that their identifiers have in BiGG, VMH, KEGG or MetaCyc, so a group may be only a fragment of its pathway.

Subsystems (reactions, genes):
- Reactions with no subsystem: 86, 112
- Purine metabolism: 66, 83
- Pyrimidine metabolism: 63, 51
- Exchange and demand reactions: 43, 0
- Porphyrin and chlorophyll metabolism: 39, 53
- Fatty acid biosynthesis: 34, 13
- Transport: 33, 0
- Glycolysis / Gluconeogenesis: 29, 64
- Amino sugar and nucleotide sugar metabolism: 26, 35
- Glycine, serine and threonine metabolism: 23, 28
- Lipopolysaccharide biosynthesis: 22, 29
- Glycerophospholipid metabolism: 21, 24
- Cysteine and methionine metabolism: 20, 31
- Alanine, aspartate and glutamate metabolism: 19, 26
- Arginine and proline metabolism: 19, 24
- Pentose phosphate pathway: 18, 29
- Nicotinate and nicotinamide metabolism: 18, 18
- Phenylalanine, tyrosine and tryptophan biosynthesis: 16, 25
- One carbon pool by folate: 14, 12
- Galactose metabolism: 14, 21
- Fructose and mannose metabolism: 14, 38
- Starch and sucrose metabolism: 12, 22
- Propanoate metabolism: 12, 27
- Ubiquinone and other terpenoid-quinone biosynthesis: 12, 9
- Pantothenate and CoA biosynthesis: 12, 11
- Folate biosynthesis: 11, 13
- Methane metabolism: 11, 16
- Lysine biosynthesis: 11, 30
- Terpenoid backbone biosynthesis: 11, 11
- Riboflavin metabolism: 10, 16
- Pyruvate metabolism: 10, 20
- Vitamin B6 metabolism: 10, 4
- Selenocompound metabolism: 9, 32
- Glutathione metabolism: 9, 10
- Glyoxylate and dicarboxylate metabolism: 9, 14
- Phenylalanine metabolism: 9, 28
- Drug metabolism - other enzymes: 9, 12
- Pentose and glucuronate interconversions: 8, 10
- Butanoate metabolism: 8, 11
- Histidine metabolism: 7, 12
- Biotin metabolism: 7, 9
- Valine, leucine and isoleucine degradation: 7, 3
- Lysine degradation: 7, 7
- Thiamine metabolism: 7, 7
- Glycerolipid metabolism: 6, 10
- Peptidoglycan biosynthesis: 6, 10
- Streptomycin biosynthesis: 6, 24
- Nitrogen metabolism: 6, 17
- Tryptophan metabolism: 6, 9
- Aminobenzoate degradation: 6, 10
- Cyanoamino acid metabolism: 5, 6
- Steroid hormone biosynthesis: 5, 7
- Sulfur metabolism: 5, 6
- Primary bile acid biosynthesis: 4, 1
- Fatty Acid Degradation: 4, 11
- Benzoate degradation: 4, 5
- Styrene degradation: 4, 9
- D-Glutamine and D-glutamate metabolism: 4, 8
- Taurine and hypotaurine metabolism: 3, 8
- Phosphonate and phosphinate metabolism: 3, 6
- Citrate cycle (TCA cycle): 3, 17
- C5-Branched dibasic acid metabolism: 3, 4
- phytyl diphosphate biosynthesis: 3, 1
- Carbon fixation in photosynthetic organisms: 3, 6
- Inositol phosphate metabolism: 3, 3
- Monoterpenoid biosynthesis: 3, 1
- Arachidonic acid metabolism: 2, 2
- Biosynthesis of vancomycin group antibiotics: 2, 2
- Polyketide sugar unit biosynthesis: 2, 2
- Sphingolipid metabolism: 2, 8
- Chloroalkane and chloroalkene degradation: 2, 6
- Caprolactam degradation: 2, 3
- D-Alanine metabolism: 2, 5
- Aminoacyl-tRNA biosynthesis: 2, 3
- Butirosin and neomycin biosynthesis: 2, 6
- N-Glycan biosynthesis: 2, 3
- Ascorbate and aldarate metabolism: 2, 9
- Limonene and pinene degradation: 2, 3
- Synthesis and degradation of ketone bodies: 2, 2
- Naphthalene degradation: 2, 2
- Tyrosine metabolism: 2, 3
- Phenylpropanoid biosynthesis: 2, 2
- molybdenum cofactor biosynthesis: 2, 4
- Carbon fixation pathways in prokaryotes: 2, 2
- dTDP-3-acetamido-alpha-D-fucose biosynthesis: 2, 2
- Valine, leucine and isoleucine biosynthesis: 2, 2
- cyanate degradation: 1, 2
- citrate lyase activation: 1, 2
- superpathway of (Kdo)2-lipid A biosynthesis: 1, 2
- fatty acid beta-oxidation II (peroxisome): 1, 4
- S-methyl-5'-thioadenosine degradation III: 1, 6
- Biosynthesis of type II polyketide products: 1, 1
- glycerol degradation V: 1, 9
- Fatty acid elongation: 1, 4
- Biosynthesis of unsaturated fatty acids: 1, 2
- trehalose degradation I (low osmolarity): 1, 2
- Geraniol degradation: 1, 1
- Steroid degradation: 1, 1
- ribose phosphorylation: 1, 1
- acetyl-CoA fermentation to butanoate II: 1, 2
- Biosynthesis of ansamycins: 1, 3
- Penicillin and cephalosporin biosynthesis: 1, 1
- Kdo transfer to lipid IVA III (Chlamydia): 1, 4
- Xylene degradation: 1, 1
- Chlorocyclohexane and chlorobenzene degradation: 1, 1
- beta-Alanine metabolism: 1, 1
- Glycosphingolipid biosynthesis - ganglio series: 1, 1
- Lipoic acid metabolism: 1, 1
- Ether lipid metabolism: 1, 1
- pyruvate fermentation to acetate and lactate I: 1, 1
- superpathway of cytosolic glycolysis (plants), pyruvate dehydrogenase and TCA cycle: 1, 1
- glycolate degradation II: 1, 0
- iron reduction and absorption: 1, 0
- thiazole biosynthesis III (eukaryotes): 1, 0
- thiazole component of thiamine diphosphate biosynthesis IV: 1, 0

Biomass reaction Biomass Reaction: 0.4 Protein biosynthesis + 0.15 RNA transcription + 0.05 DNA replication + 0.05 Lipid + 0.2 Cofactor Pool + 20 H2O + 20 ATP => Biomass + 20 ADP + 20 Phosphate